Valine, leucine and isoleucine degradation - Streptococcus intermedius B196
KEGG pathway sib00280
Organism: Streptococcus intermedius B196 (Prokaryotes > Bacteria > Bacilli > Streptococcus)
Projected from a reference pathway through KEGG orthologs, so not all of it need apply to this organism.
Class: Metabolism > Amino acid metabolism

Reactions
L-Leucine <=> 4-Methyl-2-oxopentanoate. L-Leucine + 2-Oxoglutarate <=> 4-Methyl-2-oxopentanoate + L-Glutamate (R01090, EC 2.6.1.42). Catalysed by branched-chain amino acid aminotransferase: SIR_0820.
Acetyl-CoA + Acetoacetyl-CoA => (S)-3-Hydroxy-3-methylglutaryl-CoA. (S)-3-Hydroxy-3-methylglutaryl-CoA + CoA <=> Acetyl-CoA + H2O + Acetoacetyl-CoA (R01978, EC 2.3.3.10). Catalysed by hydroxymethylglutaryl-CoA synthase: mvaS (SIR_0244).
L-Valine <=> 3-Methyl-2-oxobutanoic acid. L-Valine + 2-Oxoglutarate <=> 3-Methyl-2-oxobutanoic acid + L-Glutamate (R01214, EC 2.6.1.42). Catalysed by branched-chain amino acid aminotransferase: SIR_0820.
L-Isoleucine <=> (S)-3-Methyl-2-oxopentanoic acid. L-Isoleucine + 2-Oxoglutarate <=> (S)-3-Methyl-2-oxopentanoic acid + L-Glutamate (R02199, EC 2.6.1.42). Catalysed by branched-chain amino acid aminotransferase: SIR_0820.
